4-coumarate degradation (anaerobic) in an organism or community that the file does not name
Subsystem of output (mishakula-group/BioEMMA_article), a genome-scale metabolic model of an organism or community that the file does not name. It holds 4 reactions and 11 genes.

1. Ferulate:CoA ligase (AMP-forming) (rxn01571_c0), EC 6.2.1.34
   ATP + CoA + Ferulate => PPi + H+ + AMP + Feruloyl-CoA  (cytosol)
   Genes: BJKHBEAE_00184 or BJKHBEAE_00287 or BJKHBEAE_01531

2. trans-Cinnamate:CoA ligase (AMP-forming) (rxn01613_c0), EC 6.2.1.-, 6.2.1.12
   ATP + CoA + (E)-Cinnamate => PPi + H+ + AMP + Cinnamoyl-CoA  (cytosol)
   Genes: BJKHBEAE_01531

3. vanillin:NAD oxidoreductase (rxn03969_c0), EC 1.2.1.67
   H2O + NAD + Vanillin => 2 H+ + NADH + Vanillate  (cytosol)
   Genes: BJKHBEAE_00715 or BJKHBEAE_02900 or BJKHBEAE_02964 or BJKHBEAE_03328 or BJKHBEAE_03393 or BJKHBEAE_03969 or BJKHBEAE_04001 or BJKHBEAE_04169

4. Vanillin: NAD oxidoreductase (34dhbald) (rxn12681_c0), EC 1.2.1.67
   H2O + NAD + Protocatechualdehyde <=> H+ + NADH + Protocatechuate  (cytosol)
   Genes: BJKHBEAE_00715 or BJKHBEAE_02900 or BJKHBEAE_02964 or BJKHBEAE_03328 or BJKHBEAE_03393 or BJKHBEAE_03969 or BJKHBEAE_04001 or BJKHBEAE_04169